Pyrimidine synthesis in Staphylococcus aureus M1083
Subsystem of AGORA2 Staphylococcus aureus M1083, a genome-scale metabolic model of Staphylococcus aureus M1083, version 2.01. It holds 23 reactions and 14 genes.

- 2 ATP + L-glutamine + H2O + Bicarbonate → 2 ADP + Carbamoyl phosphate + L-glutamate + 2 H+ + phosphate in the cytosol. Carbamoyl-Phosphate Synthase (Glutamine-Hydrolysing) (EC 6.3.5.5), encoded by 1169264.3.1056_4.peg or 1169264.3.1057_1.peg.
- L-aspartate + Carbamoyl phosphate → N-Carbamoyl-L-aspartate + H+ + phosphate in the cytosol. aspartate carbamoyltransferase (EC 2.1.3.2), encoded by 1169264.3.1054_5.peg.
- (S)-dihydroorotate + H2O ⇌ N-Carbamoyl-L-aspartate + H+ in the cytosol. Dihydroorotase (EC 3.5.2.3), encoded by 1169264.3.1055_6.peg.
- ATP + L-glutamine + H2O + UTP → ADP + CTP + L-glutamate + 2 H+ + phosphate in the cytosol. CTP Synthase (Glutamine) (EC 6.3.4.2), encoded by 1169264.3.1982_19.peg.
- (S)-dihydroorotate + Ubiquinone-8 → Orotate + Ubiquinol-8 in the cytosol. dihydoorotic acid dehydrogenase (quinone8) (EC 1.3.5.2), encoded by 1169264.3.2438_12.peg.
- Orotate + 5-Phospho-alpha-D-ribose 1-diphosphate → Orotidine 5-phosphate + Diphosphate in the cytosol. Orotidine-5-phosphate pyrophosphate phosphoribosyltransferase (EC 2.4.2.10), encoded by 1169264.3.1059_13.peg.
- H+ + Orotidine 5-phosphate → CO2 + UMP in the cytosol. Orotidine-5-Phosphate Decarboxylase (EC 4.1.1.23), encoded by 1169264.3.1058_14.peg.
- (S)-dihydroorotate + Menaquinone 8 → Menaquinol 8 + Orotate in the cytosol. dihydroorotic acid (menaquinone-8) (EC 1.3.5.2), encoded by 1169264.3.2438_12.peg.
- ATP + Uridine → ADP + H+ + UMP in the cytosol. Uridine Kinase (ATP:Uridine) (EC 2.7.1.213, 2.7.1.48), encoded by WW3_RS11300.
- Cytidine + dCTP → CMP + dCDP + H+ in the cytosol. cytidine kinase (dCTP:Cytidine) (EC 2.7.1.48), encoded by WW3_RS11300.
- Cytidine + dUTP → CMP + dUDP + H+ in the cytosol. cytidine kinase (dUTP:Cytidine) (EC 2.7.1.48), encoded by WW3_RS11300.
- Cytidine + dATP → CMP + dADP + H+ in the cytosol. cytidine kinase (dATP:Cytidine) (EC 2.7.1.48), encoded by WW3_RS11300.
- Cytidine + dGTP → CMP + dGDP + H+ in the cytosol. cytidine kinase (dGTP:Cytidine) (EC 2.7.1.48), encoded by WW3_RS11300.
- Cytidine + dTTP → CMP + dTDP + H+ in the cytosol. cytidine kinase (dTTP:Cytidine) (EC 2.7.1.48), encoded by WW3_RS11300.
- GTP + Uridine → GDP + H+ + UMP in the cytosol. uridine kinase (GTP:Uridine) (EC 2.7.1.48), encoded by WW3_RS11300.
- ITP(3-) + Uridine → H+ + IDP(3-) + UMP in the cytosol. uridine kinase (ITP:Uridine) (EC 2.7.1.48), encoded by WW3_RS11300.
- Uridine + UTP → H+ + UDP + UMP in the cytosol. uridine kinase (UTP:Uridine) (EC 2.7.1.48), encoded by WW3_RS11300.
- dCTP + Uridine → dCDP + H+ + UMP in the cytosol. uridine kinase (dCTP:Uridine) (EC 2.7.1.48), encoded by WW3_RS11300.
- dUTP + Uridine → dUDP + H+ + UMP in the cytosol. uridine kinase (dUTP:Uridine) (EC 2.7.1.48), encoded by WW3_RS11300.
- dATP + Uridine → dADP + H+ + UMP in the cytosol. uridine kinase (dATP:Uridine) (EC 2.7.1.48), encoded by WW3_RS11300.
- dGTP + Uridine → dGDP + H+ + UMP in the cytosol. uridine kinase (dGTP:Uridine) (EC 2.7.1.48), encoded by WW3_RS11300.
- dTTP + Uridine → dTDP + H+ + UMP in the cytosol. uridine kinase (dTTP:Uridine) (EC 2.7.1.48), encoded by WW3_RS11300.
- alpha-D-Ribose 5-phosphate + uracil ⇌ H2O + Pseudouridine 5-phosphate in the cytosol. yUMP synthetase (EC 4.2.1.70), encoded by (WW3_RS09650 and WW3_RS14445) or (unknown gene and WW3_RS12015 and unknown gene and WW3_RS10730 and WW3_RS09280 and unknown gene).